mono-trans, poly-cis decaprenyl phosphate biosynthesis in an organism or community that the file does not name
Subsystem of 2775506928_genes (wtscott31/megasphaera-mjr8396c-gem), a genome-scale metabolic model of an organism or community that the file does not name. It holds 3 reactions and 1 gene.

- Isopentenyldiphosphate <-> DMAPP in the cytosol. Isopentenyl-diphosphate delta3-delta2-isomerase (EC 5.3.3.2), no gene assigned. KEGG R01123; MetaNetX MNXR100796.
- Isopentenyldiphosphate + DMAPP <-> PPi + H+ + Geranyldiphosphate in the cytosol. Dimethylallyl-diphosphate:isopentenyl-diphosphate (EC 2.5.1.1), encoded by 2776382494. KEGG R01658; MetaNetX MNXR97512.
- Isopentenyl phosphate <-> DMAP in the cytosol. Isopentenyl phosphate isomerase (EC 5.3.3.2), no gene assigned.